One subsystem of AGORA2 Varibaculum cambriense DSM 15806, a genome-scale metabolic model of Varibaculum cambriense DSM 15806, version 2.01: 11 reactions and 10 genes.

1. adenylsuccinate lyase, EC 4.3.2.2
   N6-(1,2-Dicarboxyethyl)-AMP <=> AMP + Fumarate  (cytosol)
   Genes: g.207318.CDS.270 or g.207318.CDS.270

2. adenylosuccinate lyase, EC 4.3.2.2
   (S)-2-[5-Amino-1-(5-phospho-D-ribosyl)imidazole-4-carboxamido]succinate <=> 5-Amino-1-(5-Phospho-D-ribosyl)imidazole-4-carboxamide + Fumarate  (cytosol)
   Genes: g.207318.CDS.270 or g.207318.CDS.270

3. Phosphoribosylaminoimidazolecarboxamide Formyltransferase, EC 2.1.2.3
   10-Formyltetrahydrofolate + 5-Amino-1-(5-Phospho-D-ribosyl)imidazole-4-carboxamide <=> 5-Formamido-1-(5-phospho-D-ribosyl)imidazole-4-carboxamide + 5,6,7,8-Tetrahydrofolate  (cytosol)
   Genes: g.207318.CDS.692 and g.207318.CDS.692

4. IMP Cyclohydrolase, EC 2.1.2.3, 3.5.4.10
   H2O + IMP <=> 5-Formamido-1-(5-phospho-D-ribosyl)imidazole-4-carboxamide  (cytosol)
   Genes: g.207318.CDS.692 and g.207318.CDS.692

5. Glutamine Phosphoribosyldiphosphate Amidotransferase, EC 2.4.2.14
   L-glutamine + H2O + 5-Phospho-alpha-D-ribose 1-diphosphate => L-glutamate + Diphosphate + 5-Phospho-beta-D-ribosylamine  (cytosol)
   Genes: g.207318.CDS.1351

6. phosphoribosylglycinamide synthetase, EC 6.3.4.13
   ATP + Glycine + 5-Phospho-beta-D-ribosylamine => ADP + N1-(5-Phospho-D-ribosyl)glycinamide + H+ + phosphate  (cytosol)
   Genes: g.207318.CDS.1325

7. GAR transformylase-T, EC 2.1.2.-
   ATP + Formate + N1-(5-Phospho-D-ribosyl)glycinamide => ADP + N2-Formyl-N1-(5-phospho-D-ribosyl)glycinamide + H+ + phosphate  (cytosol)
   Genes: g.207318.CDS.372

8. Phosphoribosylformylglycinamidine Synthase, EC 6.3.5.3
   ATP + N2-Formyl-N1-(5-phospho-D-ribosyl)glycinamide + L-glutamine + H2O => ADP + 2-(Formamido)-N1-(5-phospho-D-ribosyl)acetamidine + L-glutamate + H+ + phosphate  (cytosol)
   Genes: unknown gene and g.207318.CDS.1652 and g.207318.CDS.1652

9. phosphoribosylaminoimidazole synthase, EC 6.3.3.1
   ATP + 2-(Formamido)-N1-(5-phospho-D-ribosyl)acetamidine => ADP + 5-amino-1-(5-phospho-D-ribosyl)imidazole + 2 H+ + phosphate  (cytosol)
   Genes: g.207318.CDS.1244 or g.207318.CDS.1244

10. Phosphoribosylaminoimidazole carboxylase, EC 4.1.1.21
   5-amino-1-(5-phospho-D-ribosyl)imidazole + ATP + Bicarbonate => 5-amino-1-(5-phospho-D-ribosyl)imidazole-4-carboxylate + ADP + H+ + phosphate  (cytosol)
   Genes: g.207318.CDS.1315 and unknown gene

11. phosphoribosylaminoimidazolesuccinocarboxamide synthase, EC 6.3.2.6
   5-amino-1-(5-phospho-D-ribosyl)imidazole-4-carboxylate + L-aspartate + ATP => (S)-2-[5-Amino-1-(5-phospho-D-ribosyl)imidazole-4-carboxamido]succinate + ADP + H+ + phosphate  (cytosol)
   Genes: (g.207318.CDS.269 or g.207318.CDS.1002) or g.207318.CDS.1244

Genes: g.207318.CDS.270, g.207318.CDS.692, g.207318.CDS.1315, g.207318.CDS.372, g.207318.CDS.1351, g.207318.CDS.1325, g.207318.CDS.1244, g.207318.CDS.269, g.207318.CDS.1002, g.207318.CDS.1652

Subsystem: Purine synthesis